Purine catabolism in Shigella flexneri 2747 71
Subsystem of AGORA2 Shigella flexneri 2747 71, a genome-scale metabolic model of Shigella flexneri 2747 71, version 2.01. It holds 11 reactions and 13 genes.

reaction | equation | compartment | EC | gene rule | PMID
5aizc decarboxylase | 5-amino-1-(5-phospho-D-ribosyl)imidazole-4-carboxylate + H+ => 5-amino-1-(5-phospho-D-ribosyl)imidazole + CO2 | cytosol | 4.1.1.21 | (SF274771_0537 and SF274771_0538) or SF274771_0537 or SF274771_0538 | -
Adenosine Deaminase | Adenosine + H2O + H+ => Inosine + Ammonium | cytosol | 3.5.4.4 | SF274771_2087 | -
Purine-Nucleoside Phosphorylase (Inosine) | Inosine + phosphate <=> Hypoxanthine + alpha-D-Ribose 1-phosphate | cytosol | 2.4.2.1, 2.4.2.15 | SF274771_5213 | -
Purine-Nucleoside Phosphorylase (Deoxyinosine) | Deoxyinosine + phosphate <=> 2-Deoxy-D-ribose 1-phosphate + Hypoxanthine | cytosol | 2.4.2.1, 2.4.2.4 | SF274771_5213 | -
Purine-Nucleoside Phosphorylase (Deoxyadenosine) | 2-deoxyadenosine + phosphate <=> 2-Deoxy-D-ribose 1-phosphate + Adenine | cytosol | 2.4.2.1 | SF274771_5213 | -
Purine-Nucleoside Phosphorylase (Deoxyguanosine) | Deoxyguanosine + phosphate <=> 2-Deoxy-D-ribose 1-phosphate + Guanine | cytosol | 2.4.2.1, 2.4.2.4 | SF274771_5213 | -
Purine-Nucleoside Phosphorylase (Guanosine) | Guanosine + phosphate <=> Guanine + alpha-D-Ribose 1-phosphate | cytosol | 2.4.2.1, 2.4.2.15 | SF274771_5213 | -
adenosine hydrolase | Adenosine + H2O => Adenine + D-ribose | cytosol | 3.2.2.8 | SF274771_2665 or SF274771_0019 | -
5-Nucleotidase (IMP) | H2O + IMP => Inosine + phosphate | cytosol | 3.1.3.5, 3.1.3.99 | SF274771_0504 or SF274771_0505 | -
Xanthine phosphoribosyltransferase, reversible | Diphosphate + Xanthosine 5-phosphate <=> 5-Phospho-alpha-D-ribose 1-diphosphate + Xanthine | cytosol | 2.4.2.22, 2.4.2.8 | SF274771_0120 or SF274771_0350 | -
Xanthine:NAD+ Oxidoreductase | H2O + NAD+ + Xanthine => H+ + NADH + Urate | cytosol | 1.17.1.4 | SF274771_3457 and SF274771_3458 and SF274771_3459 | -